Fatty acid metabolism - Leucobacter denitrificans
KEGG pathway ldn01212
Organism: Leucobacter denitrificans (Prokaryotes > Bacteria > Actinomycetota > Leucobacter)
Projected from a reference pathway through KEGG orthologs, so not all of it need apply to this organism.
Class: Pathway map

beta-Oxidation (module M00087, partly present)
1. Palmitoyl-CoA => trans-Hexadec-2-enoyl-CoA. Palmitoyl-CoA + FAD <=> trans-Hexadec-2-enoyl-CoA + FADH2 (R01279, EC 1.3.3.6, 1.3.8.7). Catalysed by acyl-CoA oxidase: H9L06_09675; acyl-CoA dehydrogenase: H9L06_11220.
2. trans-Hexadec-2-enoyl-CoA <=> (S)-3-Hydroxyhexadecanoyl-CoA. (S)-3-Hydroxyhexadecanoyl-CoA <=> trans-Hexadec-2-enoyl-CoA + H2O (R04738, EC 4.2.1.17). Catalysed by enoyl-CoA hydratase: H9L06_00245.
3. (S)-3-Hydroxyhexadecanoyl-CoA <=> 3-Oxopalmitoyl-CoA. Reaction R04737. No gene is listed for this step.
4. 3-Oxopalmitoyl-CoA <=> Tetradecanoyl-CoA + Acetyl-CoA. Tetradecanoyl-CoA + Acetyl-CoA <=> CoA + 3-Oxopalmitoyl-CoA (R03991, EC 2.3.1.16). Catalysed by acetyl-CoA acyltransferase: H9L06_02030.
5. Tetradecanoyl-CoA => trans-Tetradec-2-enoyl-CoA. Tetradecanoyl-CoA + FAD <=> trans-Tetradec-2-enoyl-CoA + FADH2 (R03990, EC 1.3.3.6, 1.3.8.7). Catalysed by acyl-CoA oxidase: H9L06_09675; acyl-CoA dehydrogenase: H9L06_11220.
6. trans-Tetradec-2-enoyl-CoA <=> (S)-3-Hydroxytetradecanoyl-CoA. (S)-3-Hydroxytetradecanoyl-CoA <=> trans-Tetradec-2-enoyl-CoA + H2O (R04740, EC 4.2.1.17). Catalysed by enoyl-CoA hydratase: H9L06_00245.
7. (S)-3-Hydroxytetradecanoyl-CoA <=> 3-Oxotetradecanoyl-CoA. Reaction R04739. No gene is listed for this step.
8. 3-Oxotetradecanoyl-CoA <=> Lauroyl-CoA + Acetyl-CoA. Lauroyl-CoA + Acetyl-CoA <=> CoA + 3-Oxotetradecanoyl-CoA (R03858, EC 2.3.1.16). Catalysed by acetyl-CoA acyltransferase: H9L06_02030.
9. Lauroyl-CoA => 2-trans-Dodecenoyl-CoA. Lauroyl-CoA + FAD <=> 2-trans-Dodecenoyl-CoA + FADH2 (R03857, EC 1.3.3.6, 1.3.8.7). Catalysed by acyl-CoA oxidase: H9L06_09675; acyl-CoA dehydrogenase: H9L06_11220.
10. 2-trans-Dodecenoyl-CoA <=> (S)-3-Hydroxydodecanoyl-CoA. (S)-3-Hydroxydodecanoyl-CoA <=> 2-trans-Dodecenoyl-CoA + H2O (R04170, EC 4.2.1.17). Catalysed by enoyl-CoA hydratase: H9L06_00245.
11. (S)-3-Hydroxydodecanoyl-CoA <=> 3-Oxododecanoyl-CoA. Reaction R04741. No gene is listed for this step.
12. 3-Oxododecanoyl-CoA <=> Decanoyl-CoA + Acetyl-CoA. Decanoyl-CoA + Acetyl-CoA <=> CoA + 3-Oxododecanoyl-CoA (R04742, EC 2.3.1.16). Catalysed by acetyl-CoA acyltransferase: H9L06_02030.
13. Decanoyl-CoA => trans-Dec-2-enoyl-CoA. Decanoyl-CoA + FAD <=> trans-Dec-2-enoyl-CoA + FADH2 (R04754, EC 1.3.3.6, 1.3.8.7). Catalysed by acyl-CoA oxidase: H9L06_09675; acyl-CoA dehydrogenase: H9L06_11220.
14. trans-Dec-2-enoyl-CoA <=> (S)-Hydroxydecanoyl-CoA. (S)-Hydroxydecanoyl-CoA <=> trans-Dec-2-enoyl-CoA + H2O (R04744, EC 4.2.1.17). Catalysed by enoyl-CoA hydratase: H9L06_00245.
15. (S)-Hydroxydecanoyl-CoA <=> 3-Oxodecanoyl-CoA. Reaction R04743. No gene is listed for this step.
16. 3-Oxodecanoyl-CoA <=> Octanoyl-CoA + Acetyl-CoA. Octanoyl-CoA + Acetyl-CoA <=> CoA + 3-Oxodecanoyl-CoA (R03778, EC 2.3.1.16). Catalysed by acetyl-CoA acyltransferase: H9L06_02030.
17. Octanoyl-CoA => trans-Oct-2-enoyl-CoA. Octanoyl-CoA + FAD <=> trans-Oct-2-enoyl-CoA + FADH2 (R03777, EC 1.3.3.6, 1.3.8.7). Catalysed by acyl-CoA oxidase: H9L06_09675; acyl-CoA dehydrogenase: H9L06_11220.
18. trans-Oct-2-enoyl-CoA <=> (S)-3-Hydroxyoctanoyl-CoA. (S)-3-Hydroxyoctanoyl-CoA <=> trans-Oct-2-enoyl-CoA + H2O (R04746, EC 4.2.1.17). Catalysed by enoyl-CoA hydratase: H9L06_00245.
19. (S)-3-Hydroxyoctanoyl-CoA <=> 3-Oxooctanoyl-CoA. Reaction R04745. No gene is listed for this step.
20. 3-Oxooctanoyl-CoA <=> Hexanoyl-CoA + Acetyl-CoA. Hexanoyl-CoA + Acetyl-CoA <=> CoA + 3-Oxooctanoyl-CoA (R04747, EC 2.3.1.16). Catalysed by acetyl-CoA acyltransferase: H9L06_02030.
21. Hexanoyl-CoA => trans-Hex-2-enoyl-CoA. Hexanoyl-CoA + FAD <=> trans-Hex-2-enoyl-CoA + FADH2 (R04751, EC 1.3.3.6, 1.3.8.7). Catalysed by acyl-CoA oxidase: H9L06_09675; acyl-CoA dehydrogenase: H9L06_11220.
22. trans-Hex-2-enoyl-CoA <=> (S)-Hydroxyhexanoyl-CoA. (S)-Hydroxyhexanoyl-CoA <=> trans-Hex-2-enoyl-CoA + H2O (R04749, EC 4.2.1.17). Catalysed by enoyl-CoA hydratase: H9L06_00245.
23. (S)-Hydroxyhexanoyl-CoA <=> 3-Oxohexanoyl-CoA. Reaction R04748. No gene is listed for this step.
24. 3-Oxohexanoyl-CoA <=> Butanoyl-CoA + Acetyl-CoA. Acetyl-CoA + Butanoyl-CoA <=> CoA + 3-Oxohexanoyl-CoA (R01177, EC 2.3.1.16, 2.3.1.9). Catalysed by acetyl-CoA C-acetyltransferase: H9L06_00945, H9L06_06410, H9L06_07815; acetyl-CoA acyltransferase: H9L06_02030.
25. Butanoyl-CoA <=> Crotonoyl-CoA. Butanoyl-CoA + FAD <=> FADH2 + Crotonoyl-CoA (R01175, EC 1.3.3.6, 1.3.8.7). Catalysed by acyl-CoA oxidase: H9L06_09675; acyl-CoA dehydrogenase: H9L06_11220.
26. Crotonoyl-CoA <=> (S)-3-Hydroxybutanoyl-CoA. (S)-3-Hydroxybutanoyl-CoA <=> Crotonoyl-CoA + H2O (R03026, EC 4.2.1.17). Catalysed by enoyl-CoA hydratase: H9L06_00245.
27. (S)-3-Hydroxybutanoyl-CoA <=> Acetoacetyl-CoA. Reaction R01975. No gene is listed for this step.
28. Acetoacetyl-CoA <=> Acetyl-CoA. 2 Acetyl-CoA <=> CoA + Acetoacetyl-CoA (R00238, EC 2.3.1.16, 2.3.1.9). Catalysed by acetyl-CoA C-acetyltransferase: H9L06_00945, H9L06_06410, H9L06_07815; acetyl-CoA acyltransferase: H9L06_02030.

Fatty acid biosynthesis, initiation (module M00082, partly present)
1. Acetyl-CoA => Malonyl-CoA. ATP + Acetyl-CoA + HCO3- <=> ADP + Orthophosphate + Malonyl-CoA (R00742, EC 6.4.1.2). Catalysed by acetyl-CoA/propionyl-CoA/long-chain acyl-CoA carboxylase, biotin carboxylase, biotin carboxyl carrier protein: H9L06_05890.
2. Malonyl-CoA => Malonyl-[acyl-carrier protein]. Malonyl-CoA + Acyl-carrier protein <=> CoA + Malonyl-[acyl-carrier protein] (R01626, EC 2.3.1.39). Catalysed by [acyl-carrier-protein] S-malonyltransferase: H9L06_01830.
3. From the substrate of step 1: Acetyl-CoA => Acetyl-[acyl-carrier protein]. Reaction R01624. No gene is listed for this step.
4. Acetyl-[acyl-carrier protein] + Malonyl-[acyl-carrier protein] => Acetoacetyl-[acp]. Acetyl-[acyl-carrier protein] + Malonyl-[acyl-carrier protein] <=> Acetoacetyl-[acp] + CO2 + Acyl-carrier protein (R04355, EC 2.3.1.179). Catalysed by 3-oxoacyl-[acyl-carrier-protein] synthase II: H9L06_01815.
Alternative to steps 3-4: Acetyl-CoA + Malonyl-[acyl-carrier protein] => Acetoacetyl-[acp]. Acetyl-CoA + Malonyl-[acyl-carrier protein] <=> Acetoacetyl-[acp] + CoA + CO2 (R10707, EC 2.3.1.180). Catalysed by 3-oxoacyl-[acyl-carrier-protein] synthase III: H9L06_01825.

Further reactions
Acetoacetyl-[acp] => (3R)-3-Hydroxybutanoyl-[acyl-carrier protein]. (3R)-3-Hydroxybutanoyl-[acyl-carrier protein] + NADP+ <=> Acetoacetyl-[acp] + NADPH + H+ (R04533, EC 1.1.1.100). Catalysed by 3-oxoacyl-[acyl-carrier protein] reductase: fabG (H9L06_02385), H9L06_04385.
Butyryl-[acp] + Malonyl-[acyl-carrier protein] => 3-Oxohexanoyl-[acp]. Butyryl-[acp] + Malonyl-[acyl-carrier protein] <=> 3-Oxohexanoyl-[acp] + CO2 + Acyl-carrier protein (R04952, EC 2.3.1.179). Catalysed by 3-oxoacyl-[acyl-carrier-protein] synthase II: H9L06_01815.
3-Oxohexanoyl-[acp] => (3R)-3-Hydroxyhexanoyl-[acyl-carrier protein]. (3R)-3-Hydroxyhexanoyl-[acyl-carrier protein] + NADP+ <=> 3-Oxohexanoyl-[acp] + NADPH + H+ (R04953, EC 1.1.1.100). Catalysed by 3-oxoacyl-[acyl-carrier protein] reductase: fabG, H9L06_04385.
Hexanoyl-[acp] + Malonyl-[acyl-carrier protein] => 3-Oxooctanoyl-[acp]. Hexanoyl-[acp] + Malonyl-[acyl-carrier protein] <=> 3-Oxooctanoyl-[acp] + CO2 + Acyl-carrier protein (R04957, EC 2.3.1.179). Catalysed by 3-oxoacyl-[acyl-carrier-protein] synthase II: H9L06_01815.
3-Oxooctanoyl-[acp] => (3R)-3-Hydroxyoctanoyl-[acyl-carrier protein]. (3R)-3-Hydroxyoctanoyl-[acyl-carrier protein] + NADP+ <=> 3-Oxooctanoyl-[acp] + NADPH + H+ (R04536, EC 1.1.1.100). Catalysed by 3-oxoacyl-[acyl-carrier protein] reductase: fabG, H9L06_04385.
Octanoyl-[acp] + Malonyl-[acyl-carrier protein] => 3-Oxodecanoyl-[acp]. Octanoyl-[acp] + Malonyl-[acyl-carrier protein] <=> 3-Oxodecanoyl-[acp] + CO2 + Acyl-carrier protein (R04960, EC 2.3.1.179). Catalysed by 3-oxoacyl-[acyl-carrier-protein] synthase II: H9L06_01815.
3-Oxodecanoyl-[acp] => (3R)-3-Hydroxydecanoyl-[acyl-carrier protein]. (3R)-3-Hydroxydecanoyl-[acyl-carrier protein] + NADP+ <=> 3-Oxodecanoyl-[acp] + NADPH (R04534, EC 1.1.1.100). Catalysed by 3-oxoacyl-[acyl-carrier protein] reductase: fabG, H9L06_04385.
Decanoyl-[acp] + Malonyl-[acyl-carrier protein] => 3-Oxododecanoyl-[acp]. Decanoyl-[acp] + Malonyl-[acyl-carrier protein] <=> 3-Oxododecanoyl-[acp] + CO2 + Acyl-carrier protein (R04963, EC 2.3.1.179). Catalysed by 3-oxoacyl-[acyl-carrier-protein] synthase II: H9L06_01815.
3-Oxododecanoyl-[acp] => (3R)-3-Hydroxydodecanoyl-[acyl-carrier protein]. (3R)-3-Hydroxydodecanoyl-[acyl-carrier protein] + NADP+ <=> 3-Oxododecanoyl-[acp] + NADPH + H+ (R04964, EC 1.1.1.100). Catalysed by 3-oxoacyl-[acyl-carrier protein] reductase: fabG, H9L06_04385.
Dodecanoyl-[acyl-carrier protein] + Malonyl-[acyl-carrier protein] => 3-Oxotetradecanoyl-[acp]. Dodecanoyl-[acyl-carrier protein] + Malonyl-[acyl-carrier protein] <=> 3-Oxotetradecanoyl-[acp] + CO2 + Acyl-carrier protein (R04726, EC 2.3.1.179). Catalysed by 3-oxoacyl-[acyl-carrier-protein] synthase II: H9L06_01815.
3-Oxotetradecanoyl-[acp] => (3R)-3-Hydroxytetradecanoyl-[acyl-carrier protein]. (3R)-3-Hydroxytetradecanoyl-[acyl-carrier protein] + NADP+ <=> 3-Oxotetradecanoyl-[acp] + NADPH + H+ (R04566, EC 1.1.1.100). Catalysed by 3-oxoacyl-[acyl-carrier protein] reductase: fabG, H9L06_04385.
Tetradecanoyl-[acp] + Malonyl-[acyl-carrier protein] => 3-Oxohexadecanoyl-[acp]. Tetradecanoyl-[acp] + Malonyl-[acyl-carrier protein] <=> 3-Oxohexadecanoyl-[acp] + CO2 + Acyl-carrier protein (R04968, EC 2.3.1.179). Catalysed by 3-oxoacyl-[acyl-carrier-protein] synthase II: H9L06_01815.
3-Oxohexadecanoyl-[acp] => (3R)-3-Hydroxypalmitoyl-[acyl-carrier protein]. (3R)-3-Hydroxypalmitoyl-[acyl-carrier protein] + NADP+ <=> 3-Oxohexadecanoyl-[acp] + NADPH + H+ (R04543, EC 1.1.1.100). Catalysed by 3-oxoacyl-[acyl-carrier protein] reductase: fabG, H9L06_04385.
(6Z,9Z,12Z,15Z,18Z,21Z)-Tetracosahexaenoyl-CoA => (2E,6Z,9Z,12Z,15Z,18Z,21Z)-Tetracosaheptaenoyl-CoA. (6Z,9Z,12Z,15Z,18Z,21Z)-Tetracosahexaenoyl-CoA + Oxygen <=> (2E,6Z,9Z,12Z,15Z,18Z,21Z)-Tetracosaheptaenoyl-CoA + Hydrogen peroxide (R07934, EC 1.3.3.6). Catalysed by acyl-CoA oxidase: H9L06_09675.
(6Z,9Z,12Z,15Z,18Z)-Tetracosapentaenoyl-CoA => (2E,6Z,9Z,12Z,15Z,18Z)-Tetracosahexaenoyl-CoA. (6Z,9Z,12Z,15Z,18Z)-Tetracosapentaenoyl-CoA + Oxygen <=> (2E,6Z,9Z,12Z,15Z,18Z)-Tetracosahexaenoyl-CoA + Hydrogen peroxide (R07950, EC 1.3.3.6). Catalysed by acyl-CoA oxidase: H9L06_09675.
Hexadecanoic acid => Palmitoyl-CoA. ATP + Hexadecanoic acid + CoA <=> AMP + Palmitoyl-CoA + Diphosphate (R01280, EC 6.2.1.3). Catalysed by long-chain-fatty-acid---CoA ligase: H9L06_03090, H9L06_06555, H9L06_07810.
Hexadecanoyl-[acp] => 3-Oxostearoyl-[acp]. Hexadecanoyl-[acp] + Malonyl-[acyl-carrier protein] <=> 3-Oxostearoyl-[acp] + Acyl-carrier protein + CO2 (R07762, EC 2.3.1.179). Catalysed by 3-oxoacyl-[acyl-carrier-protein] synthase II: H9L06_01815.
3-Oxostearoyl-[acp] => (3R)-3-Hydroxyoctadecanoyl-[acyl-carrier protein]. 3-Oxostearoyl-[acp] + NADPH + H+ <=> (3R)-3-Hydroxyoctadecanoyl-[acyl-carrier protein] + NADP+ (R07763, EC 1.1.1.100). Catalysed by 3-oxoacyl-[acyl-carrier protein] reductase: fabG, H9L06_04385.

Modules complete in this genome
beta-Oxidation, acyl-CoA synthesis (M00086)
